Sphingomonas_sp_MAG_01_testmultiplegenomes (TheMEMOLab/SalmonMicrobialGenomeAtlas_SMGA): genome-scale metabolic model of an organism or community that the file does not name
File Sphingomonas_sp_MAG_01_testmultiplegenomes.mat in the GitHub repository TheMEMOLab/SalmonMicrobialGenomeAtlas_SMGA.
Created by DEMETER, Molecular Systems Physiology group

The model has 1136 reactions, 1056 metabolites and 865 genes. Metabolites by compartment: cytosol 970, extracellular space 86.

Subsystems (reactions, genes):
- Glycerophospholipid metabolism: 130, 21
- Fatty acid synthesis: 96, 21
- Exchange/demand reaction: 93, 113
- Transport, extracellular: 91, 65
- Nucleotide interconversion: 55, 33
- Valine, leucine, and isoleucine metabolism: 33, 32
- Glycolysis/gluconeogenesis: 30, 35
- Cell wall biosynthesis: 29, 27
- Lipopolysaccharide biosynthesis: 29, 2
- Vitamin B12 metabolism: 23, 23
- Citric acid cycle: 21, 20
- Folate metabolism: 20, 20
- Glycine, serine, alanine, and threonine metabolism: 20, 31
- NAD metabolism: 20, 21
- Pentose phosphate pathway: 20, 25
- Ubiquinone and other terpenoid-quinone biosynthesis: 18, 5
- Arginine and proline metabolism: 18, 21
- Methionine and cysteine metabolism: 18, 27
- Peptide metabolism: 18, 7
- Starch and sucrose metabolism: 17, 22
- Reactions with no subsystem: 17, 51
- Pyruvate metabolism: 16, 31
- Terpenoid backbone biosynthesis: 16, 9
- Phenylalanine metabolism: 15, 18
- Fatty acid oxidation: 14, 12
- Purine synthesis: 13, 13
- Aminosugar metabolism: 12, 13
- Pentose and glucuronate interconversions: 11, 16
- Tryptophan metabolism: 11, 14
- CoA synthesis: 11, 10
- Pyrimidine catabolism: 10, 6
- Vitamin B2 metabolism: 10, 8
- Histidine metabolism: 10, 11
- Vitamin B6 metabolism: 9, 8
- Tyrosine metabolism: 8, 13
- Benzoate degradation: 8, 13
- Glutathione metabolism: 8, 13
- Alanine and aspartate metabolism: 8, 14
- Pyrimidine synthesis: 8, 10
- Heme synthesis: 8, 7
- Fructose and mannose metabolism: 8, 12
- Glutamate metabolism: 8, 12
- Thiamine metabolism: 7, 4
- Lysine metabolism: 7, 9
- Butanoate metabolism: 6, 7
- Glyoxylate and dicarboxylate metabolism: 6, 8
- Purine catabolism: 6, 9
- Urea cycle: 6, 9
- Biotin metabolism: 6, 6
- Galactose metabolism: 6, 20
- Propanoate metabolism: 4, 13
- Inositol phosphate metabolism: 4, 3
- Sulfur metabolism: 4, 9
- Cholesterol metabolism: 3, 2
- Plant polysaccharide degradation: 3, 3
- Naphthalene degradation: 3, 1
- ROS detoxification: 3, 5
- Unassigned: 3, 2
- Polycyclic aromatic hydrocarbon degradation: 2, 1
- Nucleotide salvage pathway: 2, 2
- Methane metabolism: 2, 1
- Nucleotide sugar metabolism: 2, 2
- Tetrahydrobiopterin metabolism: 2, 2
- Others: 2, 2
- Aminobenzoate degradation: 1, 3
- Caprolactam degradation: 1, 6
- Miscellaneous: 1, 2
- Geraniol degradation: 1, 1
- Biosynthesis of siderophore group nonribosomal peptides: 1, 1
- Oxidative phosphorylation: 1, 1
- Selenoamino acid metabolism: 1, 1
- Sphingolipid metabolism: 1, 1
- CoA catabolism: 1, 1